Glycine and Serine Metabolism in Kallipyga massiliensis ph2
Subsystem of EMBL GEMs Kallipyga massiliensis ph2, a genome-scale metabolic model of Kallipyga massiliensis ph2. It holds 3 reactions and 4 genes.
The model file names no subsystems; reactions are grouped by the subsystem or pathway that their identifiers have in BiGG, VMH, KEGG or MetaCyc, so a group may be only a fragment of its pathway.

- L-Serine + 5,6,7,8-Tetrahydrofolate <=> Glycine + H2O + 5,10-Methylenetetrahydrofolate in the cytosol. Glycine hydroxymethyltransferase, reversible (EC 2.1.2.1), no gene assigned.
- ATP + (R)-Glycerate => D-Glycerate 2-phosphate + ADP + H+ in the cytosol. Glycerate kinase (EC 2.7.1.31), encoded by WP_019133410.1.
- L-Serine => Ammonium + Pyruvate in the cytosol. L-serine deaminase (EC 4.3.1.19), encoded by WP_019134764.1 or (WP_019133684.1 and WP_019133685.1).

Genes: WP_019133410.1, WP_019134764.1, WP_019133684.1, WP_019133685.1